Biotin metabolism in Catonella morbi ATCC 51271
Subsystem of 592026.3 (emmamglass/ProbioticsAndWomensHealth), a genome-scale metabolic model of Catonella morbi ATCC 51271. It holds 3 reactions and 3 genes.
The model file names no subsystems; reactions are grouped by the subsystem or pathway that their identifiers have in BiGG, VMH, KEGG or MetaCyc, so a group may be only a fragment of its pathway.
Identifiers like brd:JL11_16440 are KEGG genes, often of other species, which seem to stand in for this genome's matching genes.

- O-[S-(6-methoxycarbonylhexanoyl)pantetheine-4'-phosphoryl]-L-serine(1-) residue + H2O <=> 7-Hydroxy-7-oxoheptanoyl-[acyl-carrier protein] + Methanol in the cytosol. Pimelyl-[Acyl-Carrier Protein] Methyl Ester Hydrolase (EC 3.1.1.85), encoded by brd:JL11_16440.
- BIOT + ATP => Biotinyl-5-AMP + PPi in the cytosol. Biotin:CoA ligase (AMP-forming) (EC 6.2.1.11, 6.3.4.10, 6.3.4.11), encoded by wci:WS105_0555 or adc:FOC79_03910.
- Apo-[carboxylase] + Biotinyl-5-AMP <=> AMP + 2 H+ + Holo-[carboxylase] in the cytosol. Biotinyl-5'-AMP:apo-[carboxylase] ligase (AMP-forming) (EC 6.3.4.10, 6.3.4.11, 6.3.4.15), encoded by wci:WS105_0555 or adc:FOC79_03910.